Nicotinate and nicotinamide metabolism in Homo sapiens
Subsystem of blankName (saracardoso/Metabolic_Models), a genome-scale metabolic model of Homo sapiens. It holds 32 reactions and 48 genes.

1. MAR00712, EC 1.1.1.42
   isocitrate + NADP+ -> AKG + CO2 + NADPH  (peroxisome)
   Genes: IDH1 or IDH2
   Evidence: PMID 15173171, 10521434
   KEGG R00267; MetaNetX MNXR115983 Closed in the default model.

2. MAR03992, EC 1.6.2.2
   2 ferricytochrome B5 + NADH -> 2 ferrocytochrome B5 + H+ + NAD+  (cytosol)
   Genes: CYB5R4 or CYB5R3 or CYB5R1 or CYB5R2 or CYB5R5
   Evidence: PMID 2500149, 6841358, 7294831, 8143727
   KEGG R00100; MetaNetX MNXR106388 Closed in the default model.

3. MAR04228, EC 1.13.11.6
   3-hydroxyanthranilate + O2 -> 2-amino-3-carboxymuconate semialdehyde + H+  (cytosol)
   Genes: HAAO
   Evidence: PMID 12007609
   KEGG R02665; MetaNetX MNXR94889

4. MAR04263, EC 3.6.1.22
   H2O + NAD+ -> AMP + 2 H+ + nicotinamide D-ribonucleotide  (cytosol)
   Genes: NUDT12

5. MAR04259, EC 3.5.1.42
   H2O + nicotinamide D-ribonucleotide -> H+ + NH3 + nicotinate ribonucleotide  (cytosol)
   Evidence: PMID 7021549
   KEGG R02322; MetaNetX MNXR101969 Closed in the default model.

6. MAR04252, EC 3.1.3.5
   H2O + nicotinate ribonucleotide -> nicotinate D-ribonucleoside + Pi  (cytosol)
   Genes: ACP3 or NT5C2 or NT5C1A or NT5C3A or NT5C or NT5E or NT5C3B or RBAK or NT5C1B or NT5M or NT5C1B-RDH14
   Evidence: PMID 11690631, 17405878, 6284244, 7999131
   KEGG R03346; MetaNetX MNXR102027 Closed in the default model.

7. MAR04253
   ATP + nicotinate D-ribonucleoside -> ADP + H+ + nicotinate ribonucleotide  (cytosol)
   Genes: NMRK2 or NMRK1
   KEGG R03347; MetaNetX MNXR101960 Closed in the default model.

8. MAR04254, EC 2.4.2.11
   H+ + nicotinate + PRPP <-> nicotinate ribonucleotide + PPi  (cytosol)
   Genes: NAPRT
   Evidence: PMID 17604275
   KEGG R01724; MetaNetX MNXR101909, MNXR101910

9. MAR04257, EC 2.7.7.1, 2.7.7.18
   ATP + H+ + nicotinate ribonucleotide <-> deamido-NAD + PPi  (cytosol)
   Genes: NMNAT2 or NMNAT3 or NMNAT1
   KEGG R03005; MetaNetX MNXR101978

10. MAR04255, EC 3.6.1.22, 3.6.1.9
   deamido-NAD + H2O -> AMP + 2 H+ + nicotinate ribonucleotide  (cytosol)
   Genes: NUDT12 or ENPP3 or ENPP1
   Evidence: PMID 11579996, 11946484
   KEGG R03004; MetaNetX MNXR97624 Closed in the default model.

11. MAR04260, EC 6.3.5.1
   ATP + deamido-NAD + glutamine + H2O -> AMP + glutamate + H+ + NAD+ + PPi  (cytosol)
   Genes: NADSYN1
   Evidence: PMID 11947665, 12547821, 2107886
   Rhea 24385, 24384; KEGG R00257; MetaNetX MNXR97678

12. MAR04261, EC 6.3.5.1
   ATP + deamido-NAD + NH3 -> AMP + NAD+ + PPi  (cytosol)
   Genes: NADSYN1
   KEGG R00189; MetaNetX MNXR101897

13. MAR04662, EC 2.4.2.1
   nicotinate D-ribonucleoside + Pi -> H+ + nicotinate + ribose-1-phosphate  (cytosol)
   Genes: PNP
   Evidence: PMID 2301, 37803
   KEGG R02295; MetaNetX MNXR102011 Closed in the default model.

14. MAR08791, EC 2.4.2.1
   H+ + nicotinamide + ribose-1-phosphate -> nicotinamide ribonucleoside + Pi  (cytosol)
   Genes: PNP
   MetaNetX MNXR103048 Closed in the default model.

15. MAR04265, EC 2.7.1.22
   ATP + nicotinamide ribonucleoside -> ADP + H+ + nicotinamide D-ribonucleotide  (cytosol)
   Genes: NMRK2 or NMRK1 Closed in the default model.

16. MAR04262, EC 2.4.2.12
   nicotinamide D-ribonucleotide + PPi <-> H+ + nicotinamide + PRPP  (cytosol)
   Genes: NAMPT
   Evidence: PMID 12555668, 1443581, 14612543, 4344987, 6176238
   Rhea 16152, 16149; KEGG R01271; MetaNetX MNXR101911

17. MAR07676, EC 2.1.1.1
   nicotinamide + SAM -> 1-methylnicotinamide + SAH  (cytosol)
   Genes: NNMT
   Rhea 23885, 23884; KEGG R01269; MetaNetX MNXR101981

18. MAR04251, EC 2.4.2.19
   2 H+ + PRPP + quinolinate -> CO2 + nicotinate ribonucleotide + PPi  (cytosol)
   Genes: QPRT
   Evidence: PMID 17868694
   Rhea 12735, 12733; KEGG R03348; MetaNetX MNXR101980 Closed in the default model.

19. MAR04264, EC 3.1.3.5
   H2O + nicotinamide D-ribonucleotide -> nicotinamide ribonucleoside + Pi  (cytosol)
   Genes: ACP3 or NT5C2 or NT5C1A or NT5C3A or NT5C or NT5E or NT5C3B or NT5C1B or NT5M or NT5C1B-RDH14 Closed in the default model.

20. Nicotinamide-Nucleotide Adenylyltransferase, EC 2.7.4.6
   ATP + H+ + nicotinamide D-ribonucleotide -> NAD+ + PPi  (cytosol)
   Genes: NMNAT2 or NMNAT3
   MetaNetX MNXR95841 Closed in the default model.

21. MAR04267, EC 2.7.7.1
   ATP + H+ + nicotinamide D-ribonucleotide -> NAD+ + PPi  (mitochondria)
   Genes: NMNAT2 or NMNAT3 or NMNAT1 Closed in the default model.

22. MAR04269, EC 2.7.1.23
   ATP + NAD+ -> ADP + H+ + NADP+  (cytosol)
   Genes: NADK or NADK2
   Evidence: PMID 11594753
   Rhea 18630, 18629; KEGG R00104; MetaNetX MNXR101882

23. MAR04270, EC 3.1.3.2
   H2O + NADP+ -> NAD+ + Pi  (cytosol)
   Genes: ACP3 or ACP5 or ACP4 or ACP1 or PXYLP1 or ACP6 or ACP7
   Rhea 28051, 28050; KEGG R00118 Closed in the default model.

24. MAR04276, EC 2.7.7.1
   ATP + H+ + nicotinate ribonucleotide <-> deamido-NAD + PPi  (nucleus)
   Genes: NMNAT1
   KEGG R03005; MetaNetX MNXR101978

25. MAR04278, EC 6.3.5.1
   ATP + deamido-NAD + NH3 -> AMP + NAD+ + PPi  (nucleus)
   Genes: NADSYN1
   KEGG R00189; MetaNetX MNXR101897

26. MAR07142, EC 3.2.2.5
   H2O + NAD+ -> ADP-ribose + H+ + nicotinamide  (extracellular)
   Genes: CD38 or BST1
   KEGG R00102; MetaNetX MNXR101888 Closed in the default model.

27. MAR07143, EC 3.2.2.5
   H2O + NAD+ -> ADP-ribose + H+ + nicotinamide  (cytosol)
   Genes: CD38 or BST1
   KEGG R00102; MetaNetX MNXR101888

28. MAR07623, EC 2.4.2.31
   [protein]-L-arginine + NAD+ -> [protein]-omega-N-(ADP-D-ribosyl)-L-arginine + H+ + nicotinamide  (cytosol)
   Genes: SIRT6 or ART4 or ART1 or ART3 or ART5
   KEGG R00555; MetaNetX MNXR106580 Closed in the default model.

29. MAR07625, EC 2.4.2.31
   [protein]-L-arginine + H2O + NAD+ -> [protein] + H+ + N(omega)-(ADP-D-ribosyl)-L-arginine + nicotinamide  (cytosol)
   Genes: SIRT6 or ART4 or ART1 or ART3 or ART5
   KEGG R00555; MetaNetX MNXR106580 Closed in the default model.

30. MAR07627, EC 3.2.2.5
   H2O + NADP+ -> ADP-ribose-2-phosphate + H+ + nicotinamide  (cytosol)
   Genes: CD38 or BST1
   KEGG R00119; MetaNetX MNXR106397 Closed in the default model.

31. MAR08788, EC 3.2.2.5
   H2O + NADP+ -> ADP-ribose-2-phosphate + H+ + nicotinamide  (extracellular)
   Genes: CD38 or BST1
   KEGG R00119; MetaNetX MNXR101895

32. MAR08790, EC 2.7.7.1
   ATP + H+ + nicotinamide D-ribonucleotide -> NAD+ + PPi  (nucleus)
   Genes: NMNAT1
   MetaNetX MNXR95841